One subsystem of iML1515 with pDNA synthesis and sink reactions. (Gotsmy/FBA-Hyb), a genome-scale metabolic model of Escherichia coli str. K-12 substr. MG1655: 6 reactions and 9 genes.
The model file names no subsystems; reactions are grouped by the subsystem or pathway that their identifiers have in BiGG, VMH, KEGG or MetaCyc, so a group may be only a fragment of its pathway.

1. Glutaminase, EC 6.3.5.2, 4.3.3.6, 6.3.5.5, 1.4.7.1, 6.3.5.4, 3.5.1.2, 6.3.4.2, 1.4.1.13, 3.5.1.38
   L-Glutamine + H2O → L-Glutamate + Ammonium  (periplasm)
   Genes: ansB
   Rhea 15892, 15889; KEGG R00256; MetaNetX MNXR100030

2. Glutaminase, EC 6.3.5.2, 4.3.3.6, 6.3.5.5, 1.4.7.1, 6.3.5.4, 3.5.1.2, 6.3.4.2, 1.4.1.13, 3.5.1.38
   L-Glutamine + H2O → L-Glutamate + Ammonium  (cytosol)
   Genes: glsA or glsB
   Rhea 15892, 15889; KEGG R00256; MetaNetX MNXR100030

3. Glutamate Decarboxylase, EC 4.1.1.15
   L-Glutamate + H+ → 4-Aminobutanoate + CO2  (cytosol)
   Genes: gadA or gadB
   Rhea 17787, 17785; KEGG R00261; MetaNetX MNXR95942

4. Glutamate dehydrogenase (NADP), EC 1.4.1.13, 1.4.1.3, 1.4.1.4
   L-Glutamate + H2O + NADP+ ⇌ 2-Oxoglutarate + H+ + NADPH + Ammonium  (cytosol)
   Genes: gdhA or (gltD and gltB)
   Rhea 11613, 11614; KEGG R00248; MetaNetX MNXR100086

5. Glutamate synthase (NADPH), EC 1.4.1.13
   2-Oxoglutarate + L-Glutamine + H+ + NADPH → 2 L-Glutamate + NADP+  (cytosol)
   Genes: gltD and gltB
   Rhea 15503, 15501; KEGG R00114; MetaNetX MNXR100291

6. Glutamine synthetase, EC 6.3.1.2
   ATP + L-Glutamate + Ammonium → ADP + L-Glutamine + H+ + Phosphate  (cytosol)
   Genes: glnA
   Rhea 16172, 16171; KEGG R00253; MetaNetX MNXR100024

Genes: glsA, glsB, gadA, gadB, ansB, gdhA, gltD, gltB, glnA

Subsystem: Glutamate metabolism